One subsystem of Result_H_sapiens_RECON1 (ankueken/SCC), a genome-scale metabolic model of Homo sapiens: 5 reactions and 2 genes.

1. Thiamin pyrophosphatase, EC 3.6.1, 3.6.1.-, 3.6.1.15
   H2O + Thiamine diphosphate → Phosphate + H+ + Thiamin monophosphate  (cytosol)

2. Thiamin phosphatase, EC 3.1.3.2
   H2O + Thiamin monophosphate → Phosphate + Thiamin  (cytosol)

3. Thiamine diphosphokinase, EC 2.7.6.2
   ATP + Thiamin → H+ + AMP + Thiamine diphosphate  (cytosol)
   Genes: TPK1

4. Thiamine diphosphate kinase, EC 2.7.4.15, 2.7.6.2
   ATP + Thiamine diphosphate → ADP + Thiamin triphosphate C12H16N4O10P3S  (cytosol)

5. Thiamine-triphosphatase, EC 3.6.1.28
   H2O + Thiamin triphosphate C12H16N4O10P3S → Phosphate + H+ + Thiamine diphosphate  (cytosol)
   Genes: THTPA

Genes: THTPA, TPK1

Subsystem: Thiamine Metabolism